Exchange and demand reactions in Arabidopsis thaliana
Subsystem of AraRoot (ssbio/AraRoot), a genome-scale metabolic model of Arabidopsis thaliana. It holds 102 reactions.

Boundary reactions, boundary, closed by default: 160SQDG.
Boundary reactions, cytosol, leaves the system: Rbio; GABA; Flavanone; SALC; Cl-; Galactosylglycerol; Isotrifoliin; Sphingosine 1-phosphate; 24-Methylenecycloartanol; Apiforol; Kaempferol 3-O-glucoside; Lariciresinol; Esculetin; Scopolin.
Boundary reactions, extracellular space, both ways: Manganese; Zn2+; Copper; H2O; Nitrate; Cl-; H2CO3; Na+; Mg; Fe2+; Phosphate; PPi; fe3; NH3; Ca2+; Sulfate; K+.
Boundary reactions, compartment p, leaves the system: Phenethyl acetate; Nitrate; SALC; Citraconate; Vitamin E; DIMBOA; DIMBOA glucoside; Dioxindole; Indolin-2-one; beta-Tocopherol; HBOA; DIBOA; DIBOA-glucoside; 22alpha-Hydroxy-campesterol; Oxidized flavoprotein.
Boundary reactions, extracellular space, leaves the system: O2; Indoleacetate; Maltose.
Boundary reactions, mitochondrion, enters the system: H+; D-Glyceraldehyde; Salicylaldehyde; 5-Dehydroepisterol.
Boundary reactions, cytosol, enters the system: Palmitoyl-CoA; Quercetin; Spermine; Squalene 2,3-oxide; Cycloartenol; MGDG; Chloroacetic acid; 2-Hydroxyisophthalic acid; Chalcone; Ethylnitronate; MC00259; Sucrose.
Boundary reactions, compartment p, enters the system: Glycerate; trans-O-Hydroxybenzylidenepyruvate; 5-Dehydroepisterol; TRIBOA-glucoside; Reduced flavoprotein.
Boundary reactions, mitochondrion, leaves the system: cis-Aconitate; Glycerate; Itaconyl-CoA; SALC; 22alpha-Hydroxy-campesterol.
Boundary reactions, compartment x, enters the system: Salicylaldehyde; 5-Dehydroepisterol.
Boundary reactions, compartment x, leaves the system: SALC; Campesterol.
Boundary reactions, cytosol, both ways: L-Inositol; UDP; Glycine; L-Alanine; Succinate; GTP; L-Arginine; CTP; L-Serine; L-Methionine; UTP; L-Phenylalanine; L-Tyrosine; L-Cysteine; UMP; L-Leucine; L-Histidine; L-Malate; Citrate; L-Threonine; L-Isoleucine; S-Methyl-L-methionine.